Glutathione metabolism in Hafnia alvei FB1
Subsystem of AGORA2 Hafnia alvei FB1, a genome-scale metabolic model of Hafnia alvei FB1, version 2.01. It holds 7 reactions and 12 genes.
Reactions are grouped by the subsystem they have in other AGORA2 strains.

reaction | equation | compartment | EC | gene rule | PMID
(5-Glutamyl)-peptide:amino-acid 5-glutamyltransferase | L-3-Cyanoalanine + L-glutamate + H+ <-> gamma-Glutamyl-beta-cyanoalanine + H2O | cytoplasm | 2.3.2.2 | AT03_RS15700 | -
(5-Glutamyl)-peptide:amino-acid 5-glutamyltransferase | L-3-Cyanoalanine + L-glutamate + 2 H+ -> gamma-Glutamyl-3-aminopropiononitrile + CO2 + H2O | cytoplasm | 2.3.2.2 | AT03_RS15700 | -
Alanyl Aminopeptidase (Cys-Gly) | L-cysteinylglycine + H2O -> L-cysteine + Glycine | cytoplasm | 3.4.11.1, 3.4.11.2, 3.4.11.23, 3.4.13.-, 3.4.13.18 | AT03_RS17475 or AT03_RS19490 or AT03_RS11920 or AT03_RS16050 or AT03_RS08440 or AT03_RS17185 or AT03_RS05360 or AT03_RS15025 | -
Gamma-Glutamylcysteine Synthetase | ATP + L-cysteine + L-glutamate -> ADP + gamma-L-Glutamyl-L-cysteine + H+ + phosphate | cytoplasm | 6.3.2.2 | AT03_RS04880 | -
Glutathione Synthetase | ATP + gamma-L-Glutamyl-L-cysteine + Glycine -> ADP + Reduced glutathione + H+ + phosphate | cytoplasm | 6.3.2.3 | AT03_RS03015 | -
glutathione disulfide reductase | 2 Reduced glutathione + NADP+ <-> Oxidized glutathione + H+ + NADPH | cytoplasm | 1.8.1.7 | AT03_RS21100 | -
Gamma-glutamyltransferase | L-cysteinylglycine + L-glutamate -> Reduced glutathione + H2O | cytoplasm | 2.3.2.2 | AT03_RS15700 | -